Cardiolipin Biosynthesis CL(14:0/14:0/a-15:0/i-15:0) (SMP0273551)

Organism: Mus musculus
Category: Metabolite Pathway / Metabolic

Summary
Cardiolipin (CL) is an important component of the inner mitochondrial membrane where it constitutes about 20% of the total lipid composition. It is essential for the optimal function of numerous enzymes that are involved in mitochondrial energy metabolism (Wikipedia). Cardiolipin biosynthesis occurs mainly in the mitochondria, but there also exists an alternative synthesis route for CDP-diacylglycerol that takes place in the endoplasmic reticulum. This second route may supplement this pathway. All membrane-localized enzymes are coloured dark green in the image. First, dihydroxyacetone phosphate (or glycerone phosphate) from glycolysis is used by the cytosolic enzyme glycerol-3-phosphate dehydrogenase [NAD(+)] to synthesize sn-glycerol 3-phosphate. Second, the mitochondrial outer membrane enzyme glycerol-3-phosphate acyltransferase esterifies an acyl-group to the sn-1 position of sn-glycerol 3-phosphate to form 1-acyl-sn-glycerol 3-phosphate (lysophosphatidic acid or LPA). Third, the enzyme 1-acyl-sn-glycerol-3-phosphate acyltransferase converts LPA into phosphatidic acid (PA or 1,2-diacyl-sn-glycerol 3-phosphate) by esterifying an acyl-group to the sn-2 position of the glycerol backbone. PA is then transferred to the inner mitochondrial membrane to continue cardiolipin synthesis. Fourth, magnesium-dependent phosphatidate cytidylyltransferase catalyzes the conversion of PA into CDP-diacylglycerol. Fifth, CDP-diacylglycerol--glycerol-3-phosphate 3-phosphatidyltransferase synthesizes phosphatidylglycerophosphate (PGP). Sixth, phosphatidylglycerophosphatase and protein-tyrosine phosphatase dephosphorylates PGP to form phosphatidylglycerol (PG). Last, cardiolipin synthase catalyzes the synthesis of cardiolipin by transferring a phosphatidyl group from a second CDP-diacylglycerol to PG. It requires a divalent metal cation cofactor.

References
PMID 3027100, PMID 3755721, PMID 3015943, PMID 1721057, PMID 16682971, PMID 16141072